One subsystem of Gut microbiome atlas model msp_1007, a genome-scale metabolic model of [Coprobacillus] sp. CAG:698 (metagenomic species pangenome msp_1007): 5 reactions.
The model file names no subsystems; reactions are grouped by the subsystem or pathway that their identifiers have in BiGG, VMH, KEGG or MetaCyc, so a group may be only a fragment of its pathway.

- H2O + Benzoyl phosphate → Phosphate + 2 H+ + Benzoate in the cytosol. Benzoyl phosphate phosphohydrolase (EC 3.6.1.7), no gene assigned.
- 2 H2O + Cyanobenzene ⇌ NH3 + Benzoate in the cytosol. Nitrile aminohydrolase (EC 3.5.5.1), no gene assigned.
- H2O + 4-Nitrophenyl phosphate → Phosphate + H+ + PNP in the cytosol. 4-Nitrophenyl phosphate phosphohydrolase (EC 3.1.3.1, 3.1.3.2, 3.1.3.41), no gene assigned.
- H2O + Benzamide → NH3 + Benzoate in the cytosol. Acylamide aminohydrolase (EC 3.5.1.4), no gene assigned.
- Acetyl-CoA + 3-Hydroxy-5-oxohexanoate ⇌ Acetate + 3-Hydroxy-5-oxohexanoyl-CoA in the cytosol. 3-hydroxy-5-oxohexanoyl-CoA:acetate CoA-transferase (EC 2.8.3.8), no gene assigned.

Subsystem: Aminobenzoate degradation